One subsystem of GCA_030296915.1 (dienerlab/2026_strain_course), a genome-scale metabolic model of an organism or community that the file does not name: 16 reactions and 12 genes.

- ATP + Propionate ⇌ ADP + Propionyl phosphate in the cytosol. ATP:propanoate phosphotransferase (EC 2.7.2.15, 2.7.2.1), encoded by AP028031_1_1920. KEGG R01353; MetaNetX MNXR106946.
- Propionate + Lactoyl-CoA ⇌ H+ + L-Lactate + Propionyl-CoA in the cytosol. lactoyl-CoA:propanoate CoA-transferase (EC 2.8.3.1, 2.8.3.8), encoded by AP028031_1_1281 and AP028031_1_1282. KEGG R01449; MetaNetX MNXR106999.
- Acetyl-CoA + Propionate ⇌ Acetate + Propionyl-CoA in the cytosol. Acetyl-CoA:propanoate CoA-transferase (EC 2.8.3.1, 2.8.3.8), encoded by AP028031_1_1281 and AP028031_1_1282. KEGG R00928; MetaNetX MNXR106755.
- ATP + Acetate ⇌ ADP + Acetylphosphate in the cytosol. ATP:acetate phosphotransferase (EC 2.7.2.1), encoded by AP028031_1_1920. KEGG R00315; MetaNetX MNXR95269.
- Phosphate + Acetyl-CoA ⇌ CoA + Acetylphosphate in the cytosol. acetyl-CoA:phosphate acetyltransferase (EC 2.3.1.8), encoded by AP028031_1_1921. KEGG R00230; MetaNetX MNXR103319.
- Acetate + Butyryl-CoA ⇌ Acetyl-CoA + Butyrate in the cytosol. Butanoyl-CoA:acetate CoA-transferase (EC 2.8.3.8), encoded by AP028031_1_1281 and AP028031_1_1282. KEGG R01179; MetaNetX MNXR106854.
- Acetate + Acetoacetyl-CoA ⇌ Acetyl-CoA + Acetoacetate in the cytosol. Acetoacetyl-CoA:acetate CoA-transferase (EC 2.8.3.1, 2.8.3.8), encoded by AP028031_1_1281 and AP028031_1_1282. KEGG R01359; MetaNetX MNXR95193.
- Acetate + Lactoyl-CoA ⇌ H+ + Acetyl-CoA + L-Lactate in the cytosol. rxn03798 (EC 2.8.3.1, 2.8.3.8), encoded by AP028031_1_1281 and AP028031_1_1282. KEGG R05508; MetaNetX MNXR109644.
- H+ + Acetyl-CoA + 3-Hydroxy-5-oxohexanoate ⇌ Acetate + 3-Hydroxy-5-oxohexanoyl-CoA in the cytosol. 3-hydroxy-5-oxohexanoyl-CoA:acetate CoA-transferase (EC 2.8.3.1, 2.8.3.8), encoded by AP028031_1_1281 and AP028031_1_1282. KEGG R07832; MetaNetX MNXR111417.
- Acetate + Acyl-CoA → H+ + Acetyl-CoA + Alkanate in the cytosol. Acyl-CoA:acetate CoA-transferase (EC 2.8.3.1, 2.8.3.8), encoded by AP028031_1_1281 and AP028031_1_1282. KEGG R00393; MetaNetX MNXR106511.
- Acetyl-CoA + Hexanoate ⇌ Acetate + Hexanoyl-CoA in the cytosol. Acetyl-CoA:hexanoate-CoA transferase (EC 2.8.3.1, 2.8.3.8), encoded by AP028031_1_1281 and AP028031_1_1282.
- (S)-3-Hydroxybutyryl-CoA ⇌ H2O + Crotonyl-CoA in the cytosol. (S)-3-Hydroxybutanoyl-CoA hydro-lyase (EC 4.2.1.150), encoded by AP028031_1_1642. KEGG R03026; MetaNetX MNXR97883.
- (R)-3-Hydroxybutanoyl-CoA ⇌ H2O + Crotonyl-CoA in the cytosol. (3R)-3-Hydroxybutanoyl-CoA hydro-lyase (EC 4.2.1.150), encoded by AP028031_1_1642. KEGG R03027; MetaNetX MNXR107898.
- H2O + H+ + Crotonyl-CoA ⇌ 3-Hydroxybutanoyl-CoA in the cytosol. rxn03874 (EC 4.2.1.150), encoded by AP028031_1_1642. KEGG R05595; MetaNetX MNXR109706.
- 2 NADH + Crotonyl-CoA + 2 Oxidizedferredoxin → 2 NAD + Butyryl-CoA + 2 Reducedferredoxin in the cytosol. Butyryl-CoA dehydrogenase (Etf complex) (EC 1.3.1.109), encoded by AP028031_1_1398 or AP028031_1_1638 or AP028031_1_1639 or AP028031_1_478 or AP028031_1_512 or AP028031_1_513.
- H+ + Gallate → CO2 + Pyrogallol in the cytosol. Gallate carboxy-lyase (EC 4.1.1.59), encoded by AP028031_1_2003. KEGG R03247; MetaNetX MNXR108044.

Subsystem: gallate degradation III (anaerobic)